Pathway: 2-Oxocarboxylic acid metabolism - Aquisalimonas sp. 2447
KEGG pathway nax01210
Organism: Aquisalimonas sp. 2447 (Prokaryotes > Bacteria > other Gammaproteobacteria > Aquisalimonas)
Projected from a reference pathway through KEGG orthologs, so not all of it need apply to this organism.
Class: Pathway map

Valine/isoleucine biosynthesis, pyruvate => valine / 2-oxobutanoate => isoleucine (module M00019, complete in this genome):
1. Pyruvate => (S)-2-Acetolactate. (S)-2-Acetolactate + CO2 <=> 2 Pyruvate (R00226, EC 2.2.1.6). Catalysed by acetolactate synthase I/II/III large subunit: ilvB (HC341_03680), HC341_13935; acetolactate synthase I/III small subunit: ilvN (HC341_13010).
2. (S)-2-Acetolactate <=> 3-Hydroxy-3-methyl-2-oxobutanoic acid (R05071, EC 1.1.1.86). Catalysed by ketol-acid reductoisomerase: ilvC (HC341_13005).
3. 3-Hydroxy-3-methyl-2-oxobutanoic acid => (R)-2,3-Dihydroxy-3-methylbutanoate. (R)-2,3-Dihydroxy-3-methylbutanoate + NADP+ <=> 3-Hydroxy-3-methyl-2-oxobutanoic acid + NADPH + H+ (R04440, EC 1.1.1.86). Catalysed by ketol-acid reductoisomerase: ilvC.
* Alternative to steps 2-3: (S)-2-Acetolactate => (R)-2,3-Dihydroxy-3-methylbutanoate. (R)-2,3-Dihydroxy-3-methylbutanoate + NADP+ <=> (S)-2-Acetolactate + NADPH + H+ (R04439, EC 1.1.1.86). Catalysed by ketol-acid reductoisomerase: ilvC.
4. (R)-2,3-Dihydroxy-3-methylbutanoate => 3-Methyl-2-oxobutanoic acid. (R)-2,3-Dihydroxy-3-methylbutanoate <=> 3-Methyl-2-oxobutanoic acid + H2O (R04441, EC 4.2.1.9). Catalysed by dihydroxy-acid dehydratase: ilvD (HC341_02405).
5. 3-Methyl-2-oxobutanoic acid <=> L-Valine. L-Valine + 2-Oxoglutarate <=> 3-Methyl-2-oxobutanoic acid + L-Glutamate (R01214, EC 2.6.1.42). Catalysed by branched-chain amino acid aminotransferase: HC341_17730.
6. New starting compound: 2-Oxobutanoate => (S)-2-Aceto-2-hydroxybutanoate. Pyruvate + 2-Oxobutanoate <=> (S)-2-Aceto-2-hydroxybutanoate + CO2 (R08648, EC 2.2.1.6). Catalysed by acetolactate synthase I/II/III large subunit: ilvB, HC341_13935; acetolactate synthase I/III small subunit: ilvN.
7. (S)-2-Aceto-2-hydroxybutanoate <=> (R)-3-Hydroxy-3-methyl-2-oxopentanoate (R05069, EC 1.1.1.86). Catalysed by ketol-acid reductoisomerase: ilvC.
8. (R)-3-Hydroxy-3-methyl-2-oxopentanoate => (R)-2,3-Dihydroxy-3-methylpentanoate. (R)-2,3-Dihydroxy-3-methylpentanoate + NADP+ <=> (R)-3-Hydroxy-3-methyl-2-oxopentanoate + NADPH + H+ (R05068, EC 1.1.1.86). Catalysed by ketol-acid reductoisomerase: ilvC.
9. (R)-2,3-Dihydroxy-3-methylpentanoate => (S)-3-Methyl-2-oxopentanoic acid. (R)-2,3-Dihydroxy-3-methylpentanoate <=> (S)-3-Methyl-2-oxopentanoic acid + H2O (R05070, EC 4.2.1.9). Catalysed by dihydroxy-acid dehydratase: ilvD.
10. (S)-3-Methyl-2-oxopentanoic acid <=> L-Isoleucine. L-Isoleucine + 2-Oxoglutarate <=> (S)-3-Methyl-2-oxopentanoic acid + L-Glutamate (R02199, EC 2.6.1.42). Catalysed by branched-chain amino acid aminotransferase: HC341_17730.

Citrate cycle, first carbon oxidation, oxaloacetate => 2-oxoglutarate (module M00010, complete in this genome):
1. Oxaloacetate + Acetyl-CoA => Citrate. Citrate + CoA <=> Acetyl-CoA + H2O + Oxaloacetate (R00351, EC 2.3.3.1, 2.3.3.5). Catalysed by citrate synthase: HC341_01065; 2-methylcitrate synthase: prpC (HC341_00470).
2. Citrate => Isocitrate. Citrate <=> cis-Aconitate + H2O (R01325, EC 4.2.1.3). Catalysed by aconitate hydratase: acnA (HC341_04045), acnA (HC341_09530). Then: Isocitrate <=> cis-Aconitate + H2O (R01900, EC 4.2.1.3). Catalysed by aconitate hydratase: acnA. Alternatively: Citrate <=> Isocitrate (R01324, EC 4.2.1.3). Catalysed by aconitate hydratase: acnA.
3. Isocitrate => 2-Oxoglutarate. Isocitrate + NADP+ <=> Oxalosuccinate + NADPH + H+ (R01899, EC 1.1.1.42). Catalysed by isocitrate dehydrogenase: HC341_06525, icd (HC341_17360). Then: Oxalosuccinate <=> 2-Oxoglutarate + CO2 (R00268, EC 1.1.1.42). Catalysed by isocitrate dehydrogenase: HC341_06525, icd. Alternatively: Isocitrate + NADP+ <=> 2-Oxoglutarate + CO2 + NADPH + H+ (R00267, EC 1.1.1.42). Catalysed by isocitrate dehydrogenase: HC341_06525, icd.

Ornithine biosynthesis, glutamate => ornithine (module M00028, complete in this genome):
1. L-Glutamate => N-Acetyl-L-glutamate. Acetyl-CoA + L-Glutamate <=> CoA + N-Acetyl-L-glutamate (R00259, EC 2.3.1.1). Catalysed by glutamate N-acetyltransferase / amino-acid N-acetyltransferase: argJ (HC341_14325); amino-acid N-acetyltransferase: argA (HC341_15520).
2. N-Acetyl-L-glutamate => N-Acetyl-L-glutamate 5-phosphate. ATP + N-Acetyl-L-glutamate <=> ADP + N-Acetyl-L-glutamate 5-phosphate (R02649, EC 2.7.2.8). Catalysed by acetylglutamate kinase: argB (HC341_17395).
3. N-Acetyl-L-glutamate 5-phosphate => N-Acetyl-L-glutamate 5-semialdehyde. N-Acetyl-L-glutamate 5-semialdehyde + Orthophosphate + NADP+ <=> N-Acetyl-L-glutamate 5-phosphate + NADPH + H+ (R03443, EC 1.2.1.38). Catalysed by N-acetyl-gamma-glutamyl-phosphate reductase: HC341_01735.
4. N-Acetyl-L-glutamate 5-semialdehyde => N-Acetylornithine. N-Acetylornithine + 2-Oxoglutarate <=> N-Acetyl-L-glutamate 5-semialdehyde + L-Glutamate (R02283, EC 2.6.1.11). Catalysed by acetylornithine/N-succinyldiaminopimelate aminotransferase: HC341_06710.
5. N-Acetylornithine => L-Ornithine. N-Acetylornithine + H2O <=> Acetate + L-Ornithine (R00669, EC 3.5.1.16). Catalysed by acetylornithine deacetylase: argE (HC341_15525). Alternatively: N-Acetylornithine + L-Glutamate <=> L-Ornithine + N-Acetyl-L-glutamate (R02282, EC 2.3.1.35). Catalysed by glutamate N-acetyltransferase / amino-acid N-acetyltransferase: argJ.

Leucine biosynthesis, 2-oxoisovalerate => 2-oxoisocaproate (module M00432, complete in this genome):
1. 3-Methyl-2-oxobutanoic acid + Acetyl-CoA => alpha-Isopropylmalate. alpha-Isopropylmalate + CoA <=> Acetyl-CoA + 3-Methyl-2-oxobutanoic acid + H2O (R01213, EC 2.3.3.13). Catalysed by 2-isopropylmalate synthase: leuA (HC341_00695).
2. alpha-Isopropylmalate => (2R,3S)-3-Isopropylmalate. alpha-Isopropylmalate <=> 2-Isopropylmaleate + H2O (R03968, EC 4.2.1.33). Catalysed by 3-isopropylmalate/(R)-2-methylmalate dehydratase large subunit: leuC (HC341_05385); 3-isopropylmalate/(R)-2-methylmalate dehydratase small subunit: leuD (HC341_05390). Then: (2R,3S)-3-Isopropylmalate <=> 2-Isopropylmaleate + H2O (R04001, EC 4.2.1.33). Catalysed by 3-isopropylmalate/(R)-2-methylmalate dehydratase large subunit: leuC; 3-isopropylmalate/(R)-2-methylmalate dehydratase small subunit: leuD.
3. (2R,3S)-3-Isopropylmalate => 4-Methyl-2-oxopentanoate. (2R,3S)-3-Isopropylmalate + NAD+ <=> (2S)-2-Isopropyl-3-oxosuccinate + NADH + H+ (R04426, EC 1.1.1.85). Catalysed by 3-isopropylmalate dehydrogenase: leuB (HC341_05395). Then: 4-Methyl-2-oxopentanoate + CO2 <=> (2S)-2-Isopropyl-3-oxosuccinate (R01652). Non-enzymatic.

Ectoine biosynthesis, aspartate => ectoine (module M00033, complete in this genome):
1. L-Aspartate => 4-Phospho-L-aspartate. ATP + L-Aspartate <=> ADP + 4-Phospho-L-aspartate (R00480, EC 2.7.2.4). Catalysed by aspartate kinase: HC341_08135.
2. 4-Phospho-L-aspartate => L-Aspartate 4-semialdehyde. L-Aspartate 4-semialdehyde + Orthophosphate + NADP+ <=> 4-Phospho-L-aspartate + NADPH + H+ (R02291, EC 1.2.1.11). Catalysed by aspartate-semialdehyde dehydrogenase: asd (HC341_05400).
3. L-Aspartate 4-semialdehyde => L-2,4-Diaminobutanoate. L-Glutamate + L-Aspartate 4-semialdehyde <=> 2-Oxoglutarate + L-2,4-Diaminobutanoate (R06977, EC 2.6.1.76). Catalysed by diaminobutyrate-2-oxoglutarate transaminase: ectB (HC341_13135).
4. L-2,4-Diaminobutanoate => N(gamma)-Acetyldiaminobutyrate. L-2,4-Diaminobutanoate + Acetyl-CoA <=> N(gamma)-Acetyldiaminobutyrate + CoA (R06978, EC 2.3.1.178). Catalysed by L-2,4-diaminobutyric acid acetyltransferase: ectA (HC341_13130).
5. N(gamma)-Acetyldiaminobutyrate => Ectoine. N(gamma)-Acetyldiaminobutyrate <=> H2O + Ectoine (R06979, EC 4.2.1.108). Catalysed by L-ectoine synthase: HC341_13140.

Isoleucine biosynthesis, pyruvate => 2-oxobutanoate (module M00535, partly present):
1. Pyruvate => (R)-2-Methylmalate. Reaction R07399. No gene is listed for this step.
2. (R)-2-Methylmalate => 2-Methylmaleate. (R)-2-Methylmalate <=> 2-Methylmaleate + H2O (R03896, EC 4.2.1.35). Catalysed by 3-isopropylmalate/(R)-2-methylmalate dehydratase large subunit: leuC; 3-isopropylmalate/(R)-2-methylmalate dehydratase small subunit: leuD.
3. 2-Methylmaleate => D-erythro-3-Methylmalate. 2-Methylmaleate + H2O <=> D-erythro-3-Methylmalate (R03898, EC 4.2.1.35). Catalysed by 3-isopropylmalate/(R)-2-methylmalate dehydratase large subunit: leuC; 3-isopropylmalate/(R)-2-methylmalate dehydratase small subunit: leuD.
4. D-erythro-3-Methylmalate => 2-Oxobutanoate. 2-Oxobutanoate + CO2 + NADH + H+ <=> D-erythro-3-Methylmalate + NAD+ (R00994, EC 1.1.1.85). Catalysed by 3-isopropylmalate dehydrogenase: leuB.

Further reactions:
* 2-Oxoglutarate <=> L-Glutamate. L-Alanine + 2-Oxoglutarate <=> Pyruvate + L-Glutamate (R00258, EC 2.6.1.2). Catalysed by alanine-synthesizing transaminase: HC341_01555.
* Links 2-Oxoglutarate + L-Phenylalanine and L-Glutamate + Phenylpyruvate. L-Phenylalanine + 2-Oxoglutarate <=> Phenylpyruvate + L-Glutamate (R00694, EC 2.6.1.1). Catalysed by aspartate aminotransferase: HC341_03490, HC341_07095, HC341_07435.
* Links 2-Oxoglutarate + L-Tyrosine and L-Glutamate + 3-(4-Hydroxyphenyl)pyruvate. L-Tyrosine + 2-Oxoglutarate <=> 3-(4-Hydroxyphenyl)pyruvate + L-Glutamate (R00734, EC 2.6.1.1). Catalysed by aspartate aminotransferase: HC341_03490, HC341_07095, HC341_07435.
* 2-Oxoglutarate => Succinyl-CoA. 2-Oxoglutarate + CoA + NAD+ <=> Succinyl-CoA + CO2 + NADH + H+ (R08549, EC 1.2.1.105). Catalysed by 2-oxoglutarate dehydrogenase E1 component: HC341_00445; dihydrolipoyl dehydrogenase: lpdA (HC341_00270), lpdA (HC341_00455), HC341_07500; 2-oxoglutarate dehydrogenase E2 component (dihydrolipoamide succinyltransferase): odhB (HC341_00450).
* 2-Oxoadipate => Glutaryl-CoA. 2-Oxoadipate + CoA + NAD+ <=> Glutaryl-CoA + CO2 + NADH + H+ (R01933, EC 1.2.1.-). Catalysed by dihydrolipoyl dehydrogenase: lpdA, HC341_07500; 2-oxoglutarate dehydrogenase E2 component (dihydrolipoamide succinyltransferase): odhB.
* Pyruvate => Acetyl-CoA. Pyruvate + CoA + NAD+ <=> Acetyl-CoA + CO2 + NADH + H+ (R00209, EC 1.2.1.104). Catalysed by pyruvate dehydrogenase E1 component: aceE (HC341_00280); dihydrolipoyl dehydrogenase: lpdA, HC341_07500; pyruvate dehydrogenase E2 component (dihydrolipoyllysine-residue acetyltransferase): aceF (HC341_00275).
* 3-Methyl-2-oxobutanoic acid => 2-Methylpropanoyl-CoA. 3-Methyl-2-oxobutanoic acid + CoA + NAD+ <=> 2-Methylpropanoyl-CoA + CO2 + NADH + H+ (R01210, EC 1.2.1.25). Catalysed by 2-oxoisovalerate dehydrogenase E1 component subunit alpha: HC341_09915; 2-oxoisovalerate dehydrogenase E1 component subunit beta: HC341_09910; dihydrolipoyl dehydrogenase: lpdA, HC341_07500; 2-oxoisovalerate dehydrogenase E2 component (dihydrolipoyl transacylase): HC341_09905.
* 2-Oxobutanoate <=> (S)-2-Aminobutanoate. (S)-2-Aminobutanoate + 2-Oxoglutarate <=> 2-Oxobutanoate + L-Glutamate (R10991, EC 2.6.1.42). Catalysed by branched-chain amino acid aminotransferase: HC341_17730.
* (S)-3-Methyl-2-oxopentanoic acid => (S)-2-Methylbutanoyl-CoA. (S)-3-Methyl-2-oxopentanoic acid + CoA + NAD+ <=> (S)-2-Methylbutanoyl-CoA + CO2 + NADH + H+ (R03171, EC 1.2.1.25). Catalysed by 2-oxoisovalerate dehydrogenase E1 component subunit alpha: HC341_09915; 2-oxoisovalerate dehydrogenase E1 component subunit beta: HC341_09910; dihydrolipoyl dehydrogenase: lpdA, HC341_07500; 2-oxoisovalerate dehydrogenase E2 component (dihydrolipoyl transacylase): HC341_09905.
* Oxaloacetate <=> L-Aspartate. L-Aspartate + 2-Oxoglutarate <=> Oxaloacetate + L-Glutamate (R00355, EC 2.6.1.1). Catalysed by aspartate aminotransferase: HC341_03490, HC341_07095, HC341_07435.
* alpha-Isopropylmalate => (2R,3S)-3-Isopropylmalate. (2R,3S)-3-Isopropylmalate <=> alpha-Isopropylmalate (R10170, EC 4.2.1.33). Catalysed by 3-isopropylmalate/(R)-2-methylmalate dehydratase large subunit: leuC; 3-isopropylmalate/(R)-2-methylmalate dehydratase small subunit: leuD.
* (2R,3S)-3-Isopropylmalate => 4-Methyl-2-oxopentanoate. (2R,3S)-3-Isopropylmalate + NAD+ <=> 4-Methyl-2-oxopentanoate + CO2 + NADH + H+ (R10052, EC 1.1.1.85). Catalysed by 3-isopropylmalate dehydrogenase: leuB.
* 4-Methyl-2-oxopentanoate <=> L-Leucine. L-Leucine + 2-Oxoglutarate <=> 4-Methyl-2-oxopentanoate + L-Glutamate (R01090, EC 2.6.1.42). Catalysed by branched-chain amino acid aminotransferase: HC341_17730.
* 4-Methyl-2-oxopentanoate => 3-Methylbutanoyl-CoA. 4-Methyl-2-oxopentanoate + CoA + NAD+ <=> 3-Methylbutanoyl-CoA + CO2 + NADH + H+ (R01651, EC 1.2.1.25). Catalysed by 2-oxoisovalerate dehydrogenase E1 component subunit alpha: HC341_09915; 2-oxoisovalerate dehydrogenase E1 component subunit beta: HC341_09910; dihydrolipoyl dehydrogenase: lpdA, HC341_07500; 2-oxoisovalerate dehydrogenase E2 component (dihydrolipoyl transacylase): HC341_09905.
* 2-(2'-Methylthio)ethylmalic acid <=> 3-(2'-Methylthio)ethylmalic acid (R08620, EC 4.2.1.170). Catalysed by 3-isopropylmalate/(R)-2-methylmalate dehydratase large subunit: leuC.
* Links 2-Oxo-5-methylthiopentanoic acid and Homomethionine. 2-Oxo-5-methylthiopentanoic acid + L-Amino acid <=> Homomethionine + 2-Oxo acid (R08622, EC 2.6.1.-). Catalysed by branched-chain amino acid aminotransferase: HC341_17730.
* 2-(3'-Methylthio)propylmalic acid <=> 3-(3'-Methylthio)propylmalic acid (R08624, EC 4.2.1.170). Catalysed by 3-isopropylmalate/(R)-2-methylmalate dehydratase large subunit: leuC.
* Links 2-Oxo-6-methylthiohexanoic acid and Dihomomethionine. 2-Oxo-6-methylthiohexanoic acid + L-Amino acid <=> Dihomomethionine + 2-Oxo acid (R08626, EC 2.6.1.-). Catalysed by branched-chain amino acid aminotransferase: HC341_17730.
* 2-(4'-Methylthio)butylmalic acid <=> 3-(4'-Methylthio)butylmalic acid (R08628, EC 4.2.1.170). Catalysed by 3-isopropylmalate/(R)-2-methylmalate dehydratase large subunit: leuC.
* 2-(5'-Methylthio)pentylmalic acid <=> 3-(5'-Methylthio)pentylmalic acid (R08634, EC 4.2.1.170). Catalysed by 3-isopropylmalate/(R)-2-methylmalate dehydratase large subunit: leuC.
* 2-(6'-Methylthio)hexylmalic acid <=> 3-(6'-Methylthio)hexylmalic acid (R08641, EC 4.2.1.170). Catalysed by 3-isopropylmalate/(R)-2-methylmalate dehydratase large subunit: leuC.
* 2-(7'-Methylthio)heptylmalic acid <=> 3-(7'-Methylthio)heptylmalic acid (R08645, EC 4.2.1.170). Catalysed by 3-isopropylmalate/(R)-2-methylmalate dehydratase large subunit: leuC.

Modules complete in this genome:
* Valine/isoleucine biosynthesis, pyruvate => valine / 2-oxobutanoate => isoleucine (M00019)
* Ornithine biosynthesis, glutamate => ornithine (M00028)
* Ectoine biosynthesis, aspartate => ectoine (M00033)
* Citrate cycle, first carbon oxidation, oxaloacetate => 2-oxoglutarate (M00010)
* Citrate cycle, second carbon oxidation, 2-oxoglutarate => oxaloacetate (M00011)
* Leucine biosynthesis, 2-oxoisovalerate => 2-oxoisocaproate (M00432)
* Pyruvate oxidation, pyruvate => acetyl-CoA (M00307)
